A KEGG organism pathway
Organism: Staphylococcus aureus subsp. aureus ST228/10388 (MRSA) (Prokaryotes > Bacteria > Bacilli > Staphylococcus)
Derived from the reference map by orthology, which does not show that the pathway is active here.

## Reactions
- L-Tyrosine <=> 3-(4-Hydroxyphenyl)pyruvate. L-Tyrosine + 2-Oxoglutarate <=> 3-(4-Hydroxyphenyl)pyruvate + L-Glutamate (R00734, EC 2.6.1.9). Catalysed by histidinol-phosphate aminotransferase: hisC2 (SAI1T1_2005610), SAI1T1_2020090.
- Prephenate => 3-(4-Hydroxyphenyl)pyruvate. Prephenate + NAD+ <=> 3-(4-Hydroxyphenyl)pyruvate + CO2 + NADH + H+ (R01728, EC 1.3.1.12). Catalysed by prephenate dehydrogenase: SAI1T1_2009810.

Name of this pathway: Novobiocin biosynthesis - Staphylococcus aureus subsp. aureus ST228/10388 (MRSA)
KEGG pathway saut00401
Class: Metabolism > Biosynthesis of other secondary metabolites
